Metabolic pathways - Parabacteroides goldsteinii (part 2 of 6)
KEGG pathway pgol01100
Organism: Parabacteroides goldsteinii (Prokaryotes > Bacteria > Bacteroidota > Parabacteroides)
Derived from the reference map by orthology, which does not show that the pathway is active here.

[Riboflavin biosynthesis, plants and bacteria, GTP => riboflavin/FMN/FAD (module M00125, complete in this genome)]
Step 5: New starting compound: D-Ribulose 5-phosphate <=> L-3,4-Dihydroxybutan-2-one 4-phosphate. D-Ribulose 5-phosphate <=> L-3,4-Dihydroxybutan-2-one 4-phosphate + Formate (R07281, EC 4.1.99.12). Catalysed by 3,4-dihydroxy 2-butanone 4-phosphate synthase: ribB (K6V26_24275); 3,4-dihydroxy 2-butanone 4-phosphate synthase / GTP cyclohydrolase II: K6V26_18970.
Step 6: 5-Amino-6-(1-D-ribitylamino)uracil + L-3,4-Dihydroxybutan-2-one 4-phosphate <=> 6,7-Dimethyl-8-(D-ribityl)lumazine. 5-Amino-6-(1-D-ribitylamino)uracil + L-3,4-Dihydroxybutan-2-one 4-phosphate <=> 6,7-Dimethyl-8-(D-ribityl)lumazine + 2 H2O + Orthophosphate (R04457, EC 2.5.1.78). Catalysed by 6,7-dimethyl-8-ribityllumazine synthase: ribH (K6V26_00915).
Step 7: 6,7-Dimethyl-8-(D-ribityl)lumazine <=> Riboflavin. 2 6,7-Dimethyl-8-(D-ribityl)lumazine <=> Riboflavin + 5-Amino-6-(1-D-ribitylamino)uracil (R00066, EC 2.5.1.9). Catalysed by riboflavin synthase: K6V26_13670.
Step 8: Riboflavin <=> FMN. ATP + Riboflavin <=> ADP + FMN (R00549, EC 2.7.1.26). Catalysed by riboflavin kinase / FMN adenylyltransferase: ribF (K6V26_23955).
Step 9: FMN <=> FAD. ATP + FMN <=> Diphosphate + FAD (R00161, EC 2.7.7.2). Catalysed by riboflavin kinase / FMN adenylyltransferase: ribF.

[Lysine biosynthesis, DAP aminotransferase pathway, aspartate => lysine (module M00527, complete in this genome)]
Step 1: L-Aspartate <=> 4-Phospho-L-aspartate. ATP + L-Aspartate <=> ADP + 4-Phospho-L-aspartate (R00480, EC 2.7.2.4). Catalysed by aspartate kinase: K6V26_02985, K6V26_15715; bifunctional aspartokinase / homoserine dehydrogenase 1: thrA (K6V26_05610).
Step 2: 4-Phospho-L-aspartate <=> L-Aspartate 4-semialdehyde. L-Aspartate 4-semialdehyde + Orthophosphate + NADP+ <=> 4-Phospho-L-aspartate + NADPH + H+ (R02291, EC 1.2.1.11). Catalysed by aspartate-semialdehyde dehydrogenase: K6V26_24910.
Step 3: L-Aspartate 4-semialdehyde <=> (2S,4S)-4-Hydroxy-2,3,4,5-tetrahydrodipicolinate. L-Aspartate 4-semialdehyde + Pyruvate <=> (2S,4S)-4-Hydroxy-2,3,4,5-tetrahydrodipicolinate + H2O (R10147, EC 4.3.3.7). Catalysed by 4-hydroxy-tetrahydrodipicolinate synthase: dapA (K6V26_10110).
Step 4: (2S,4S)-4-Hydroxy-2,3,4,5-tetrahydrodipicolinate <=> 2,3,4,5-Tetrahydrodipicolinate. 2,3,4,5-Tetrahydrodipicolinate + NAD+ + H2O <=> (2S,4S)-4-Hydroxy-2,3,4,5-tetrahydrodipicolinate + NADH + H+ (R04198, EC 1.17.1.8). Catalysed by 4-hydroxy-tetrahydrodipicolinate reductase: dapB (K6V26_21540). Alternatively: 2,3,4,5-Tetrahydrodipicolinate + NADP+ + H2O <=> (2S,4S)-4-Hydroxy-2,3,4,5-tetrahydrodipicolinate + NADPH + H+ (R04199, EC 1.17.1.8). Catalysed by 4-hydroxy-tetrahydrodipicolinate reductase: dapB.
Step 5: 2,3,4,5-Tetrahydrodipicolinate <=> LL-2,6-Diaminoheptanedioate. LL-2,6-Diaminoheptanedioate + 2-Oxoglutarate <=> 2,3,4,5-Tetrahydrodipicolinate + L-Glutamate + H2O (R07613, EC 2.6.1.83). Catalysed by LL-diaminopimelate aminotransferase: K6V26_12965, K6V26_13240.
Step 6: LL-2,6-Diaminoheptanedioate <=> meso-2,6-Diaminoheptanedioate (R02735, EC 5.1.1.7). Catalysed by diaminopimelate epimerase: dapF (K6V26_12960).
Step 7: meso-2,6-Diaminoheptanedioate <=> L-Lysine. meso-2,6-Diaminoheptanedioate <=> L-Lysine + CO2 (R00451, EC 4.1.1.20). Catalysed by diaminopimelate decarboxylase: lysA (K6V26_15710).

[De novo pyrimidine biosynthesis, glutamine (+ PRPP) => UMP (module M00051, complete in this genome)]
Step 1: L-Glutamine <=> Carbamoyl phosphate. 2 ATP + L-Glutamine + HCO3- + H2O <=> 2 ADP + Orthophosphate + L-Glutamate + Carbamoyl phosphate (R00575, EC 6.3.5.5). Catalysed by carbamoyl-phosphate synthase large subunit: carB (K6V26_12835), carB (K6V26_19660); carbamoyl-phosphate synthase small subunit: carA (K6V26_12840).
Step 2: Carbamoyl phosphate <=> N-Carbamoyl-L-aspartate. Carbamoyl phosphate + L-Aspartate <=> Orthophosphate + N-Carbamoyl-L-aspartate (R01397, EC 2.1.3.2). Catalysed by aspartate carbamoyltransferase catalytic subunit: pyrB (K6V26_07585); aspartate carbamoyltransferase regulatory subunit: pyrI (K6V26_07580).
Step 3: N-Carbamoyl-L-aspartate <=> (S)-Dihydroorotate. (S)-Dihydroorotate + H2O <=> N-Carbamoyl-L-aspartate (R01993, EC 3.5.2.3). Catalysed by dihydroorotase: K6V26_11190.
Step 4: (S)-Dihydroorotate <=> Orotate. (S)-Dihydroorotate + Fumarate <=> Orotate + Succinate (R01867, EC 1.3.98.1). Catalysed by dihydroorotate dehydrogenase (fumarate): K6V26_03975. Alternatively: (S)-Dihydroorotate + Quinone <=> Orotate + Hydroquinone (R01868, EC 1.3.5.2). Catalysed by dihydroorotate dehydrogenase: K6V26_06460. Alternatively: (S)-Dihydroorotate + NAD+ <=> Orotate + H+ + NADH (R01869, EC 1.3.1.14). Catalysed by dihydroorotate dehydrogenase electron transfer subunit: K6V26_09755; dihydroorotate dehydrogenase (NAD+) catalytic subunit: K6V26_09750.
Step 5: Orotate + 5-Phospho-alpha-D-ribose 1-diphosphate <=> Orotidine 5'-phosphate. Orotidine 5'-phosphate + Diphosphate <=> Orotate + 5-Phospho-alpha-D-ribose 1-diphosphate (R01870, EC 2.4.2.10). Catalysed by orotate phosphoribosyltransferase: pyrE (K6V26_17860).
Step 6: Orotidine 5'-phosphate <=> UMP. Orotidine 5'-phosphate <=> UMP + CO2 (R00965, EC 4.1.1.23). Catalysed by orotidine-5'-phosphate decarboxylase: pyrF (K6V26_01210).

[Gluconeogenesis, oxaloacetate => fructose-6P (module M00003, complete in this genome)]
Step 1: Oxaloacetate <=> Phosphoenolpyruvate. ATP + Oxaloacetate <=> ADP + Phosphoenolpyruvate + CO2 (R00341, EC 4.1.1.49). Catalysed by phosphoenolpyruvate carboxykinase (ATP): pckA (K6V26_21220).
Step 2: Phosphoenolpyruvate <=> 2-Phospho-D-glycerate. Reaction R00658 (eno), as in step 9 of module M00001.
Step 3: 2-Phospho-D-glycerate <=> 3-Phospho-D-glycerate. Reaction R01518 (gpmA, gpmI, K6V26_03215, K6V26_05605), as in step 8 of module M00001.
Step 4: 3-Phospho-D-glycerate <=> 3-Phospho-D-glyceroyl phosphate. Reaction R01512 (K6V26_11500), as in step 7 of module M00001.
Step 5: 3-Phospho-D-glyceroyl phosphate <=> D-Glyceraldehyde 3-phosphate. Reaction R01061 (gap), as in step 6 of module M00001.
Step 6: D-Glyceraldehyde 3-phosphate <=> Glycerone phosphate. Reaction R01015 (tpiA), as in step 5 of module M00001.
Step 7: Glycerone phosphate + D-Glyceraldehyde 3-phosphate <=> D-Fructose 1,6-bisphosphate. Reaction R01068 (K6V26_15320, K6V26_04280), as in step 4 of module M00001.
Step 8: D-Fructose 1,6-bisphosphate <=> D-Fructose 6-phosphate. D-Fructose 1,6-bisphosphate + H2O <=> D-Fructose 6-phosphate + Orthophosphate (R00762, EC 3.1.3.11). Catalysed by fructose-1,6-bisphosphatase III: K6V26_17950.

[PreQ1 biosynthesis, GTP => 7-Aminomethyl-7-deazaguanine (module M00988, complete in this genome)]
Step 1: GTP <=> Formamidopyrimidine nucleoside triphosphate. Reaction R00428 (folE), as in step 1 of module M00126.
Step 2: Formamidopyrimidine nucleoside triphosphate <=> 2,5-Diaminopyrimidine nucleoside triphosphate. Reaction R05046 (folE), as in step 2 of module M00126.
Step 3: 2,5-Diaminopyrimidine nucleoside triphosphate <=> 2,5-Diamino-6-(5'-triphosphoryl-3',4'-trihydroxy-2'-oxopentyl)-amino-4-oxopyrimidine. Reaction R05048 (folE), as in step 3 of module M00126.
Step 4: 2,5-Diamino-6-(5'-triphosphoryl-3',4'-trihydroxy-2'-oxopentyl)-amino-4-oxopyrimidine <=> 7,8-Dihydroneopterin 3'-triphosphate. Reaction R04639 (folE), as in step 4 of module M00126.
Step 5: 7,8-Dihydroneopterin 3'-triphosphate <=> 6-Carboxy-5,6,7,8-tetrahydropterin. 7,8-Dihydroneopterin 3'-triphosphate + H2O <=> 6-Carboxy-5,6,7,8-tetrahydropterin + Acetaldehyde + Triphosphate (R09959, EC 4.1.2.50). Catalysed by 6-pyruvoyltetrahydropterin/6-carboxytetrahydropterin synthase: queD (K6V26_07400).
Step 6: 6-Carboxy-5,6,7,8-tetrahydropterin <=> 7-Carboxy-7-carbaguanine. 6-Carboxy-5,6,7,8-tetrahydropterin <=> 7-Carboxy-7-carbaguanine + Ammonia (R10002, EC 4.3.99.3). Catalysed by 7-carboxy-7-deazaguanine synthase: K6V26_07395.
Step 7: 7-Carboxy-7-carbaguanine <=> 7-Cyano-7-carbaguanine. 2 ATP + Ammonia + 7-Carboxy-7-carbaguanine <=> 2 AMP + 2 Diphosphate + 7-Cyano-7-carbaguanine (R09978, EC 6.3.4.20). Catalysed by 7-cyano-7-deazaguanine synthase: queC (K6V26_25685).
Step 8: 7-Cyano-7-carbaguanine <=> 7-Aminomethyl-7-carbaguanine. 7-Aminomethyl-7-carbaguanine + 2 NADP+ <=> 7-Cyano-7-carbaguanine + 2 NADPH + 2 H+ (R07605, EC 1.7.1.13). Catalysed by 7-cyano-7-deazaguanine reductase: queF (K6V26_25680).

[NAD biosynthesis, aspartate => quinolinate => NAD (module M00115, complete in this genome)]
Step 1: L-Aspartate <=> Iminoaspartate. L-Aspartate + Oxygen <=> Iminoaspartate + Hydrogen peroxide (R00481, EC 1.4.3.16). Catalysed by L-aspartate oxidase: nadB (K6V26_22720). Alternatively: L-Aspartate + NAD+ <=> Iminoaspartate + NADH + H+ (R07410, EC 1.4.1.21). Catalysed by aspartate dehydrogenase: K6V26_06040. Alternatively: L-Aspartate + NADP+ <=> Iminoaspartate + NADPH + H+ (R07407, EC 1.4.1.21). Catalysed by aspartate dehydrogenase: K6V26_06040.
Step 2: Iminoaspartate <=> Quinolinate. Quinolinate + 2 H2O + Orthophosphate <=> Iminoaspartate + Glycerone phosphate (R04292, EC 2.5.1.72). Catalysed by quinolinate synthase: nadA (K6V26_22530).
Step 3: Quinolinate <=> Nicotinate D-ribonucleotide. Nicotinate D-ribonucleotide + Diphosphate + CO2 <=> Quinolinate + 5-Phospho-alpha-D-ribose 1-diphosphate (R03348, EC 2.4.2.19). Catalysed by nicotinate-nucleotide pyrophosphorylase (carboxylating): nadC (K6V26_16480).
Step 4: Nicotinate D-ribonucleotide <=> Deamino-NAD+. ATP + Nicotinate D-ribonucleotide <=> Diphosphate + Deamino-NAD+ (R03005, EC 2.7.7.18). Catalysed by nicotinate-nucleotide adenylyltransferase: K6V26_03820.
Step 5: Deamino-NAD+ <=> NAD+. ATP + Deamino-NAD+ + L-Glutamine + H2O <=> AMP + Diphosphate + NAD+ + L-Glutamate (R00257, EC 6.3.5.1). Catalysed by NAD+ synthase (glutamine-hydrolysing): K6V26_13005.

[Tryptophan biosynthesis, chorismate => tryptophan (module M00023, complete in this genome)]
Step 1: Chorismate <=> Anthranilate. Chorismate + Ammonia <=> Anthranilate + Pyruvate + H2O (R00985, EC 4.1.3.27). Catalysed by anthranilate synthase component I: K6V26_04320; anthranilate synthase component II: K6V26_04315. Alternatively: Chorismate + L-Glutamine <=> Anthranilate + Pyruvate + L-Glutamate (R00986, EC 4.1.3.27). Catalysed by anthranilate synthase component I: K6V26_04320; anthranilate synthase component II: K6V26_04315.
Step 2: Anthranilate <=> N-(5-Phospho-D-ribosyl)anthranilate. N-(5-Phospho-D-ribosyl)anthranilate + Diphosphate <=> Anthranilate + 5-Phospho-alpha-D-ribose 1-diphosphate (R01073, EC 2.4.2.18). Catalysed by anthranilate phosphoribosyltransferase: trpD (K6V26_04310).
Step 3: N-(5-Phospho-D-ribosyl)anthranilate <=> 1-(2-Carboxyphenylamino)-1-deoxy-D-ribulose 5-phosphate (R03509, EC 5.3.1.24). Catalysed by phosphoribosylanthranilate isomerase: K6V26_04300.
Step 4: 1-(2-Carboxyphenylamino)-1-deoxy-D-ribulose 5-phosphate <=> Indoleglycerol phosphate. 1-(2-Carboxyphenylamino)-1-deoxy-D-ribulose 5-phosphate <=> Indoleglycerol phosphate + CO2 + H2O (R03508, EC 4.1.1.48). Catalysed by indole-3-glycerol phosphate synthase: trpC (K6V26_04305).
Step 5: Indoleglycerol phosphate <=> L-Tryptophan. L-Serine + Indoleglycerol phosphate <=> L-Tryptophan + D-Glyceraldehyde 3-phosphate + H2O (R02722, EC 4.2.1.20). Catalysed by tryptophan synthase alpha chain: trpA (K6V26_04295); tryptophan synthase beta chain: trpB (K6V26_04325); tryptophan synthase beta chain: K6V26_24875.

[Guanine ribonucleotide biosynthesis, IMP => GDP,GTP (module M00050, complete in this genome)]
Step 1: IMP <=> Xanthosine 5'-phosphate. IMP + NAD+ + H2O <=> Xanthosine 5'-phosphate + NADH + H+ (R01130, EC 1.1.1.205). Catalysed by IMP dehydrogenase: K6V26_14640, guaB (K6V26_27425).
Step 2: Xanthosine 5'-phosphate <=> GMP. ATP + Xanthosine 5'-phosphate + Ammonia <=> AMP + Diphosphate + GMP (R01230, EC 6.3.5.2). Catalysed by GMP synthase (glutamine-hydrolysing): guaA (K6V26_03755), guaA (K6V26_03760). Alternatively: ATP + Xanthosine 5'-phosphate + L-Glutamine + H2O <=> AMP + Diphosphate + GMP + L-Glutamate (R01231, EC 6.3.5.2). Catalysed by GMP synthase (glutamine-hydrolysing): guaA.
Step 3: GMP <=> GDP. ATP + GMP <=> ADP + GDP (R00332, EC 2.7.4.8). Catalysed by guanylate kinase: gmk (K6V26_03830).
Step 4: GDP <=> GTP. ATP + GDP <=> ADP + GTP (R00330, EC 2.7.4.6). Catalysed by nucleoside-diphosphate kinase: ndk (K6V26_03990).

[Pyrimidine ribonucleotide biosynthesis, UMP => UDP/UTP,CDP/CTP (module M00052, complete in this genome)]
Step 1: UMP <=> UDP. ATP + UMP <=> ADP + UDP (R00158, EC 2.7.4.22). Catalysed by uridylate kinase: pyrH (K6V26_25285).
Step 2: UDP <=> UTP. ATP + UDP <=> ADP + UTP (R00156, EC 2.7.4.6). Catalysed by nucleoside-diphosphate kinase: ndk.
Step 3: UTP <=> CTP. ATP + UTP + Ammonia <=> ADP + Orthophosphate + CTP (R00571, EC 6.3.4.2). Catalysed by CTP synthase: K6V26_03150. Alternatively: ATP + UTP + L-Glutamine + H2O <=> ADP + Orthophosphate + CTP + L-Glutamate (R00573, EC 6.3.4.2). Catalysed by CTP synthase: K6V26_03150.
Step 4: CTP <=> CDP. ATP + CDP <=> ADP + CTP (R00570, EC 2.7.4.6). Catalysed by nucleoside-diphosphate kinase: ndk.

[Pantothenate biosynthesis, valine/L-aspartate => pantothenate (module M00119, complete in this genome)]
Step 1: L-Valine <=> 3-Methyl-2-oxobutanoic acid. Reaction R01214 (K6V26_12685), as in step 5 of module M00019.
Step 2: 3-Methyl-2-oxobutanoic acid <=> 2-Dehydropantoate. 5,10-Methylenetetrahydrofolate + 3-Methyl-2-oxobutanoic acid + H2O <=> Tetrahydrofolate + 2-Dehydropantoate (R01226, EC 2.1.2.11). Catalysed by 3-methyl-2-oxobutanoate hydroxymethyltransferase: panB (K6V26_11465).
Step 3: 2-Dehydropantoate <=> (R)-Pantoate. (R)-Pantoate + NADP+ <=> 2-Dehydropantoate + NADPH + H+ (R02472, EC 1.1.1.169). Catalysed by 2-dehydropantoate 2-reductase: K6V26_05905.
Step 4: New starting compound: L-Aspartate <=> beta-Alanine. L-Aspartate <=> beta-Alanine + CO2 (R00489, EC 4.1.1.11, 4.1.1.15). Catalysed by aspartate 1-decarboxylase: K6V26_00985; glutamate decarboxylase: K6V26_22445.
Step 5: (R)-Pantoate + beta-Alanine <=> Pantothenate. ATP + (R)-Pantoate + beta-Alanine <=> AMP + Diphosphate + Pantothenate (R02473, EC 6.3.2.1). Catalysed by pantoate--beta-alanine ligase: panC (K6V26_00980).

[Coenzyme A biosynthesis, pantothenate => CoA (module M00120, complete in this genome)]
Step 1: Pantothenate <=> D-4'-Phosphopantothenate. ATP + Pantothenate <=> ADP + D-4'-Phosphopantothenate (R03018, EC 2.7.1.33). Catalysed by type III pantothenate kinase: K6V26_14475; type II pantothenate kinase: coaW (K6V26_08960).
Step 2: D-4'-Phosphopantothenate <=> (R)-4'-Phosphopantothenoyl-L-cysteine. CTP + D-4'-Phosphopantothenate + L-Cysteine <=> CMP + Diphosphate + (R)-4'-Phosphopantothenoyl-L-cysteine (R04231, EC 6.3.2.5). Catalysed by phosphopantothenoylcysteine decarboxylase / phosphopantothenate---cysteine ligase: coaBC (K6V26_08155).
Step 3: (R)-4'-Phosphopantothenoyl-L-cysteine <=> Pantetheine 4'-phosphate. (R)-4'-Phosphopantothenoyl-L-cysteine <=> Pantetheine 4'-phosphate + CO2 (R03269, EC 4.1.1.36). Catalysed by phosphopantothenoylcysteine decarboxylase / phosphopantothenate---cysteine ligase: coaBC.
Step 4: Pantetheine 4'-phosphate <=> Dephospho-CoA. ATP + Pantetheine 4'-phosphate <=> Diphosphate + Dephospho-CoA (R03035, EC 2.7.7.3). Catalysed by pantetheine-phosphate adenylyltransferase: coaD (K6V26_23580).
Step 5: Dephospho-CoA <=> CoA. ATP + Dephospho-CoA <=> ADP + CoA (R00130, EC 2.7.1.24). Catalysed by dephospho-CoA kinase: coaE (K6V26_14945).

[Galacturonate degradation, bacteria, galacturonate => pyruvate + glyceraldehyde-3P (module M00631, complete in this genome)]
Step 1: D-Galacturonate <=> D-Tagaturonate (R01983, EC 5.3.1.12). Catalysed by glucuronate isomerase: uxaC (K6V26_24190).
Step 2: D-Tagaturonate <=> D-Altronate. D-Altronate + NAD+ <=> D-Tagaturonate + NADH + H+ (R02555, EC 1.1.1.58). Catalysed by tagaturonate reductase: K6V26_20660.
Step 3: D-Altronate <=> 2-Dehydro-3-deoxy-D-gluconate. D-Altronate <=> 2-Dehydro-3-deoxy-D-gluconate + H2O (R01540, EC 4.2.1.7). Catalysed by altronate hydrolase: K6V26_20665.
Step 4: 2-Dehydro-3-deoxy-D-gluconate <=> 2-Dehydro-3-deoxy-6-phospho-D-gluconate. ATP + 2-Dehydro-3-deoxy-D-gluconate <=> ADP + 2-Dehydro-3-deoxy-6-phospho-D-gluconate (R01541, EC 2.7.1.45). Catalysed by 2-dehydro-3-deoxygluconokinase: K6V26_24200.
Step 5: 2-Dehydro-3-deoxy-6-phospho-D-gluconate <=> Pyruvate + D-Glyceraldehyde 3-phosphate. 2-Dehydro-3-deoxy-6-phospho-D-gluconate <=> D-Glyceraldehyde 3-phosphate + Pyruvate (R05605, EC 4.1.2.14). Catalysed by 2-dehydro-3-deoxyphosphogluconate aldolase / (4S)-4-hydroxy-2-oxoglutarate aldolase: K6V26_24195.

[Thiamine biosynthesis, archaea, AIR (+ NAD+) => TMP/TPP (module M00896, complete in this genome)]
Step 1: Glycine + NAD+ <=> ADP-5-ethyl-4-methylthiazole-2-carboxylate. NAD+ + Glycine + Hydrogen sulfide <=> Nicotinamide + ADP-5-ethyl-4-methylthiazole-2-carboxylate + 3 H2O (R12026, EC 2.4.2.59). Catalysed by sulfide-dependent adenosine diphosphate thiazole synthase: K6V26_06880.
Step 2: ADP-5-ethyl-4-methylthiazole-2-carboxylate <=> 2-(2-Carboxy-4-methylthiazol-5-yl)ethyl phosphate. Reaction R10711. No gene is listed for this step.
Step 3: New starting compound: Aminoimidazole ribotide <=> 4-Amino-2-methyl-5-(phosphooxymethyl)pyrimidine. Aminoimidazole ribotide + S-Adenosyl-L-methionine <=> 4-Amino-2-methyl-5-(phosphooxymethyl)pyrimidine + 5'-Deoxyadenosine + L-Methionine + Formate + CO (R03472, EC 4.1.99.17). Catalysed by phosphomethylpyrimidine synthase: thiC (K6V26_09105).
Step 4: 4-Amino-2-methyl-5-(phosphooxymethyl)pyrimidine <=> 4-Amino-5-hydroxymethyl-2-methylpyrimidine diphosphate. ATP + 4-Amino-2-methyl-5-(phosphooxymethyl)pyrimidine <=> ADP + 4-Amino-5-hydroxymethyl-2-methylpyrimidine diphosphate (R04509, EC 2.7.4.7). Catalysed by hydroxymethylpyrimidine/phosphomethylpyrimidine kinase: thiD (K6V26_09095).
Step 5: 4-Amino-5-hydroxymethyl-2-methylpyrimidine diphosphate + 2-(2-Carboxy-4-methylthiazol-5-yl)ethyl phosphate <=> Thiamin monophosphate. 4-Amino-5-hydroxymethyl-2-methylpyrimidine diphosphate + 2-(2-Carboxy-4-methylthiazol-5-yl)ethyl phosphate <=> Thiamin monophosphate + Diphosphate + CO2 (R10712, EC 2.5.1.3). Catalysed by thiamine-phosphate pyrophosphorylase: K6V26_09100.
Step 6: Thiamin monophosphate <=> Thiamin diphosphate. ATP + Thiamin monophosphate <=> ADP + Thiamin diphosphate (R00617, EC 2.7.4.16). Catalysed by thiamine-monophosphate kinase: thiL (K6V26_01450).

[UDP-ManNAc3NAcA biosynthesis, UDP-GlcNAc => UDP-ManNAc3NAcA (module M01035, complete in this genome)]
Step 1: UDP-N-acetyl-alpha-D-glucosamine <=> UDP-N-acetyl-2-amino-2-deoxy-D-glucuronate. UDP-N-acetyl-alpha-D-glucosamine + 2 NAD+ + H2O <=> UDP-N-acetyl-2-amino-2-deoxy-D-glucuronate + 2 NADH + 2 H+ (R00421, EC 1.1.1.136). Catalysed by UDP-N-acetyl-D-glucosamine/UDP-N-acetyl-D-galactosamine dehydrogenase: K6V26_00675, K6V26_04070, K6V26_21290.
Step 2: UDP-N-acetyl-2-amino-2-deoxy-D-glucuronate <=> UDP-2-acetamido-2-deoxy-alpha-D-ribo-hex-3-uluronate. UDP-N-acetyl-2-amino-2-deoxy-D-glucuronate + NAD+ <=> UDP-2-acetamido-2-deoxy-alpha-D-ribo-hex-3-uluronate + NADH + H+ (R10140, EC 1.1.1.335). Catalysed by UDP-N-acetyl-2-amino-2-deoxyglucuronate dehydrogenase: K6V26_21195.
Step 3: UDP-2-acetamido-2-deoxy-alpha-D-ribo-hex-3-uluronate <=> UDP-2-acetamido-3-amino-2,3-dideoxy-alpha-D-glucuronate. UDP-2-acetamido-2-deoxy-alpha-D-ribo-hex-3-uluronate + L-Glutamate <=> UDP-2-acetamido-3-amino-2,3-dideoxy-alpha-D-glucuronate + 2-Oxoglutarate (R10141, EC 2.6.1.98). Catalysed by UDP-2-acetamido-2-deoxy-ribo-hexuluronate aminotransferase: K6V26_21200.
Step 4: UDP-2-acetamido-3-amino-2,3-dideoxy-alpha-D-glucuronate <=> UDP-2,3-diacetamido-2,3-dideoxy-alpha-D-glucuronate. Acetyl-CoA + UDP-2-acetamido-3-amino-2,3-dideoxy-alpha-D-glucuronate <=> CoA + UDP-2,3-diacetamido-2,3-dideoxy-alpha-D-glucuronate (R10100, EC 2.3.1.201). Catalysed by UDP-2-acetamido-3-amino-2,3-dideoxy-glucuronate N-acetyltransferase: K6V26_16485.
Step 5: UDP-2,3-diacetamido-2,3-dideoxy-alpha-D-glucuronate <=> UDP-2,3-diacetamido-2,3-dideoxy-alpha-D-mannuronate (R09600, EC 5.1.3.23). Catalysed by UDP-GlcNAc3NAcA epimerase: wecB (K6V26_13515).

[Adenine ribonucleotide biosynthesis, IMP => ADP,ATP (module M00049, complete in this genome)]
Step 1: IMP <=> N6-(1,2-Dicarboxyethyl)-AMP. GTP + IMP + L-Aspartate <=> GDP + Orthophosphate + N6-(1,2-Dicarboxyethyl)-AMP (R01135, EC 6.3.4.4). Catalysed by adenylosuccinate synthase: K6V26_16860.
Step 2: N6-(1,2-Dicarboxyethyl)-AMP <=> AMP. N6-(1,2-Dicarboxyethyl)-AMP <=> Fumarate + AMP (R01083, EC 4.3.2.2). Catalysed by adenylosuccinate lyase: purB (K6V26_17575).
Step 3: AMP <=> ADP. ATP + AMP <=> 2 ADP (R00127, EC 2.7.4.3). Catalysed by adenylate kinase: K6V26_15085.
Step 4: ADP <=> ATP. ATP + NDP <=> ADP + Nucleoside triphosphate (R00331, EC 2.7.4.6). Catalysed by nucleoside-diphosphate kinase: ndk.

[CMP-KDO biosynthesis, ribulose-5P => CMP-KDO (module M00063, complete in this genome)]
Step 1: D-Ribulose 5-phosphate <=> D-Arabinose 5-phosphate. D-Arabinose 5-phosphate <=> D-Ribulose 5-phosphate (R01530, EC 5.3.1.13). Catalysed by arabinose-5-phosphate isomerase: K6V26_21780.
Step 2: D-Arabinose 5-phosphate <=> 3-Deoxy-D-manno-octulosonate 8-phosphate. 3-Deoxy-D-manno-octulosonate 8-phosphate + Orthophosphate <=> Phosphoenolpyruvate + D-Arabinose 5-phosphate + H2O (R03254, EC 2.5.1.55). Catalysed by 2-dehydro-3-deoxyphosphooctonate aldolase (KDO 8-P synthase): kdsA (K6V26_05675).
Step 3: 3-Deoxy-D-manno-octulosonate 8-phosphate <=> 3-Deoxy-D-manno-octulosonate. 3-Deoxy-D-manno-octulosonate 8-phosphate + H2O <=> 3-Deoxy-D-manno-octulosonate + Orthophosphate (R03350, EC 3.1.3.45). Catalysed by 3-deoxy-D-manno-octulosonate 8-phosphate phosphatase (KDO 8-P phosphatase): K6V26_03895.
Step 4: 3-Deoxy-D-manno-octulosonate <=> CMP-3-deoxy-D-manno-octulosonate. CTP + 3-Deoxy-D-manno-octulosonate <=> Diphosphate + CMP-3-deoxy-D-manno-octulosonate (R03351, EC 2.7.7.38). Catalysed by 3-deoxy-manno-octulosonate cytidylyltransferase (CMP-KDO synthetase): kdsB (K6V26_03165).

[C1-unit interconversion, prokaryotes (module M00140, complete in this genome)]
Step 1: Tetrahydrofolate <=> 5,10-Methylenetetrahydrofolate. 5,10-Methylenetetrahydrofolate + Glycine + H2O <=> Tetrahydrofolate + L-Serine (R00945, EC 2.1.2.1). Catalysed by glycine hydroxymethyltransferase: K6V26_10965.
Step 2: 5,10-Methylenetetrahydrofolate <=> 5,10-Methenyltetrahydrofolate. 5,10-Methylenetetrahydrofolate + NADP+ <=> 5,10-Methenyltetrahydrofolate + NADPH (R01220, EC 1.5.1.5). Catalysed by methylenetetrahydrofolate dehydrogenase (NADP+) / methenyltetrahydrofolate cyclohydrolase: folD (K6V26_01000).
Step 3: 5,10-Methenyltetrahydrofolate <=> 10-Formyltetrahydrofolate. 5,10-Methenyltetrahydrofolate + H2O <=> 10-Formyltetrahydrofolate + H+ (R01655, EC 3.5.4.9). Catalysed by methylenetetrahydrofolate dehydrogenase (NADP+) / methenyltetrahydrofolate cyclohydrolase: folD; methenyltetrahydrofolate cyclohydrolase: K6V26_18335.
Step 4: 10-Formyltetrahydrofolate <=> Tetrahydrofolate. Tetrahydrofolate + Formate + ATP <=> ADP + Orthophosphate + 10-Formyltetrahydrofolate (R00943, EC 6.3.4.3). Catalysed by formate--tetrahydrofolate ligase: K6V26_07000.

[Histidine degradation, histidine => N-formiminoglutamate => glutamate (module M00045, complete in this genome)]
Step 1: L-Histidine <=> Urocanate. L-Histidine <=> Urocanate + Ammonia (R01168, EC 4.3.1.3). Catalysed by histidine ammonia-lyase: hutH (K6V26_18330).
Step 2: Urocanate <=> 4-Imidazolone-5-propanoate. 4-Imidazolone-5-propanoate <=> Urocanate + H2O (R02914, EC 4.2.1.49). Catalysed by urocanate hydratase: K6V26_18350.
Step 3: 4-Imidazolone-5-propanoate <=> N-Formimino-L-glutamate. 4-Imidazolone-5-propanoate + H2O <=> N-Formimino-L-glutamate (R02288, EC 3.5.2.7). Catalysed by imidazolonepropionase: hutI (K6V26_18340).
Step 4: N-Formimino-L-glutamate <=> N-Formyl-L-glutamate. Reaction R02286. No gene is listed for this step.
Step 5: N-Formyl-L-glutamate <=> L-Glutamate. Reaction R00525. No gene is listed for this step.
* Alternative to steps 4-5: N-Formimino-L-glutamate <=> L-Glutamate. 5-Formiminotetrahydrofolate + L-Glutamate <=> Tetrahydrofolate + N-Formimino-L-glutamate (R02287, EC 2.1.2.5). Catalysed by glutamate formiminotransferase / 5-formyltetrahydrofolate cyclo-ligase: ftcD (K6V26_18345).

[Isoleucine biosynthesis, pyruvate => 2-oxobutanoate (module M00535, complete in this genome)]
Step 1: Pyruvate <=> (R)-2-Methylmalate. Acetyl-CoA + Pyruvate + H2O <=> (R)-2-Methylmalate + CoA (R07399, EC 2.3.3.21). Catalysed by (R)-citramalate synthase: K6V26_16350.
Step 2: (R)-2-Methylmalate <=> 2-Methylmaleate. (R)-2-Methylmalate <=> 2-Methylmaleate + H2O (R03896, EC 4.2.1.35). Catalysed by 3-isopropylmalate/(R)-2-methylmalate dehydratase large subunit: leuC (K6V26_16360); 3-isopropylmalate/(R)-2-methylmalate dehydratase small subunit: leuD (K6V26_16355).
Step 3: 2-Methylmaleate <=> D-erythro-3-Methylmalate. 2-Methylmaleate + H2O <=> D-erythro-3-Methylmalate (R03898, EC 4.2.1.35). Catalysed by 3-isopropylmalate/(R)-2-methylmalate dehydratase large subunit: leuC; 3-isopropylmalate/(R)-2-methylmalate dehydratase small subunit: leuD.
Step 4: D-erythro-3-Methylmalate <=> 2-Oxobutanoate. 2-Oxobutanoate + CO2 + NADH + H+ <=> D-erythro-3-Methylmalate + NAD+ (R00994, EC 1.1.1.85). Catalysed by 3-isopropylmalate dehydrogenase: leuB (K6V26_16340).

[Glycine cleavage system (module M00621, complete in this genome)]
Step 1: Glycine + Lipoylprotein <=> [Protein]-S8-aminomethyldihydrolipoyllysine + CO2 (R03425, EC 1.4.4.2). Catalysed by glycine cleavage system P protein (glycine dehydrogenase): gcvP (K6V26_02825).
Step 2: [Protein]-S8-aminomethyldihydrolipoyllysine + Tetrahydrofolate <=> Dihydrolipoylprotein + 5,10-Methylenetetrahydrofolate + Ammonia (R04125, EC 2.1.2.10). Catalysed by glycine cleavage system T protein (aminomethyltransferase): gcvT (K6V26_05570).
Step 3: Dihydrolipoylprotein <=> Lipoylprotein. Dihydrolipoylprotein + NAD+ <=> Lipoylprotein + NADH + H+ (R03815, EC 1.8.1.4). Catalysed by dihydrolipoyl dehydrogenase: lpdA.
Step 4: From the substrate of step 2: Glycine + Tetrahydrofolate <=> Ammonia + 5,10-Methylenetetrahydrofolate. Glycine + Tetrahydrofolate + NAD+ <=> 5,10-Methylenetetrahydrofolate + Ammonia + CO2 + NADH + H+ (R01221, EC 1.4.1.27). Catalysed by glycine cleavage system P protein (glycine dehydrogenase): gcvP; dihydrolipoyl dehydrogenase: lpdA; glycine cleavage system T protein (aminomethyltransferase): gcvT; glycine cleavage system H protein: gcvH (K6V26_23905).

[Leucine biosynthesis, 2-oxoisovalerate => 2-oxoisocaproate (module M00432, complete in this genome)]
Step 1: 3-Methyl-2-oxobutanoic acid + Acetyl-CoA <=> alpha-Isopropylmalate. alpha-Isopropylmalate + CoA <=> Acetyl-CoA + 3-Methyl-2-oxobutanoic acid + H2O (R01213, EC 2.3.3.13). Catalysed by 2-isopropylmalate synthase: K6V26_16365.
Step 2: alpha-Isopropylmalate => (2R,3S)-3-Isopropylmalate. alpha-Isopropylmalate <=> 2-Isopropylmaleate + H2O (R03968, EC 4.2.1.33). Catalysed by 3-isopropylmalate/(R)-2-methylmalate dehydratase large subunit: leuC; 3-isopropylmalate/(R)-2-methylmalate dehydratase small subunit: leuD. Then: (2R,3S)-3-Isopropylmalate <=> 2-Isopropylmaleate + H2O (R04001, EC 4.2.1.33). Catalysed by 3-isopropylmalate/(R)-2-methylmalate dehydratase large subunit: leuC; 3-isopropylmalate/(R)-2-methylmalate dehydratase small subunit: leuD.
Step 3: (2R,3S)-3-Isopropylmalate <=> 4-Methyl-2-oxopentanoate. (2R,3S)-3-Isopropylmalate + NAD+ <=> (2S)-2-Isopropyl-3-oxosuccinate + NADH + H+ (R04426, EC 1.1.1.85). Catalysed by 3-isopropylmalate dehydrogenase: leuB. Then: 4-Methyl-2-oxopentanoate + CO2 <=> (2S)-2-Isopropyl-3-oxosuccinate (R01652). Non-enzymatic.

[Pyruvate oxidation, pyruvate => acetyl-CoA (module M00307, complete in this genome)]
Step 1: Pyruvate + Thiamin diphosphate => 2-(alpha-Hydroxyethyl)thiamine diphosphate. Pyruvate + Thiamin diphosphate <=> 2-(alpha-Hydroxyethyl)thiamine diphosphate + CO2 (R00014, EC 2.2.1.6). Catalysed by acetolactate synthase I/II/III large subunit: ilvB; acetolactate synthase I/III small subunit: ilvN.
Step 2: 2-(alpha-Hydroxyethyl)thiamine diphosphate + Enzyme N6-(lipoyl)lysine => [Dihydrolipoyllysine-residue acetyltransferase] S-acetyldihydrolipoyllysine + Thiamin diphosphate. Reaction R03270. No gene is listed for this step.
Step 3: [Dihydrolipoyllysine-residue acetyltransferase] S-acetyldihydrolipoyllysine => Acetyl-CoA + Enzyme N6-(dihydrolipoyl)lysine. Reaction R02569. No gene is listed for this step.
* Alternative to steps 1-3: Pyruvate <=> Acetyl-CoA. Pyruvate + CoA + NAD+ <=> Acetyl-CoA + CO2 + NADH + H+ (R00209, EC 1.2.1.104). Catalysed by dihydrolipoyl dehydrogenase: lpdA. Alternatively: 2 Reduced ferredoxin + Acetyl-CoA + CO2 + 2 H+ <=> 2 Oxidized ferredoxin + Pyruvate + CoA (R01196, EC 1.2.7.1, 1.2.7.11). Catalysed by 2-oxoglutarate/2-oxoacid ferredoxin oxidoreductase subunit alpha: K6V26_06585, K6V26_21265; 2-oxoglutarate/2-oxoacid ferredoxin oxidoreductase subunit beta: K6V26_06575, K6V26_21260; pyruvate-ferredoxin/flavodoxin oxidoreductase: nifJ (K6V26_12675). Alternatively: Pyruvate + CoA + Oxidized flavodoxin <=> Acetyl-CoA + CO2 + Reduced flavodoxin (R10866, EC 1.2.8.1). Catalysed by pyruvate-ferredoxin/flavodoxin oxidoreductase: nifJ.
Step 4: Enzyme N6-(dihydrolipoyl)lysine <=> Enzyme N6-(lipoyl)lysine. Reaction R07618 (lpdA), as in step 6 of module M00009.

[dTDP-L-Rha biosynthesis, Glc-1P => dTDP-L-Rha (module M00793, complete in this genome)]
Step 1: D-Glucose 1-phosphate <=> dTDP-glucose. dTTP + D-Glucose 1-phosphate <=> Diphosphate + dTDP-glucose (R02328, EC 2.7.7.24). Catalysed by glucose-1-phosphate thymidylyltransferase: rfbA (K6V26_05365), rfbA (K6V26_09360), rfbA (K6V26_10690).
Step 2: dTDP-glucose <=> dTDP-4-oxo-6-deoxy-D-glucose. dTDP-glucose <=> dTDP-4-oxo-6-deoxy-D-glucose + H2O (R06513, EC 4.2.1.46). Catalysed by dTDP-glucose 4,6-dehydratase: rfbB (K6V26_05350), rfbB (K6V26_06340), K6V26_09375.
Step 3: dTDP-4-oxo-6-deoxy-D-glucose <=> dTDP-4-dehydro-beta-L-rhamnose (R06514, EC 5.1.3.13). Catalysed by dTDP-4-dehydrorhamnose 3,5-epimerase: rfbC (K6V26_05360), rfbC (K6V26_06335), rfbC (K6V26_09365).
Step 4: dTDP-4-dehydro-beta-L-rhamnose <=> dTDP-L-rhamnose. dTDP-L-rhamnose + NADP+ <=> dTDP-4-dehydro-beta-L-rhamnose + NADPH + H+ (R02777, EC 1.1.1.133). Catalysed by dTDP-4-dehydrorhamnose reductase: rfbD (K6V26_05355), rfbD (K6V26_09370), K6V26_24890, rfbD (K6V26_26460).

[Lipoic acid biosynthesis, plants and bacteria, octanoyl-ACP => dihydrolipoyl-E2/H (module M00881, complete in this genome)]
Step 1: Octanoyl-[acp] <=> [Lipoyl-carrier protein E2]-N6-octanoyl-L-lysine. Octanoyl-[acp] + Lipoyl-carrier protein E2 <=> [Lipoyl-carrier protein E2]-N6-octanoyl-L-lysine + Acyl-carrier protein (R12427, EC 2.3.1.181). Catalysed by lipoyl(octanoyl) transferase: lipB (K6V26_06265).
Step 2: [Lipoyl-carrier protein E2]-N6-octanoyl-L-lysine <=> Enzyme N6-(dihydrolipoyl)lysine. [Lipoyl-carrier protein E2]-N6-octanoyl-L-lysine + [Fe-S] cluster scaffold protein carrying a [4Fe-4S]2+ cluster + 2 S-Adenosyl-L-methionine + 2 Reduced [2Fe-2S] ferredoxin + 8 H+ <=> Enzyme N6-(dihydrolipoyl)lysine + [Fe-S] cluster scaffold protein + 2 Hydrogen sulfide + 4 Fe2+ + 2 L-Methionine + 2 5'-Deoxyadenosine + 2 Oxidized [2Fe-2S] ferredoxin (R12423, EC 2.8.1.8). Catalysed by lipoyl synthase: lipA (K6V26_16540).
Step 3: From the substrate of step 1: Octanoyl-[acp] <=> [Glycine cleavage system H]-N6-octanoyl-L-lysine. Octanoyl-[acp] + Glycine cleavage system H <=> [Glycine cleavage system H]-N6-octanoyl-L-lysine + Acyl-carrier protein (R12428, EC 2.3.1.181). Catalysed by lipoyl(octanoyl) transferase: lipB.
Step 4: [Glycine cleavage system H]-N6-octanoyl-L-lysine <=> Dihydrolipoylprotein. [Glycine cleavage system H]-N6-octanoyl-L-lysine + [Fe-S] cluster scaffold protein carrying a [4Fe-4S]2+ cluster + 2 S-Adenosyl-L-methionine + 2 Reduced [2Fe-2S] ferredoxin + 8 H+ <=> Dihydrolipoylprotein + [Fe-S] cluster scaffold protein + 2 Hydrogen sulfide + 4 Fe2+ + 2 L-Methionine + 2 5'-Deoxyadenosine + 2 Oxidized [2Fe-2S] ferredoxin (R12424, EC 2.8.1.8). Catalysed by lipoyl synthase: lipA.

[UDP-L-FucNAc biosynthesis, UDP-GlcNAc => UDP-L-FucNAc (module M00923, complete in this genome)]
Step 1: UDP-N-acetyl-alpha-D-glucosamine <=> UDP-2-acetamido-2,6-dideoxy-beta-L-arabino-hexos-4-ulose. UDP-N-acetyl-alpha-D-glucosamine <=> UDP-2-acetamido-2,6-dideoxy-beta-L-arabino-hexos-4-ulose + H2O (R09697, EC 4.2.1.115). Catalysed by UDP-N-acetylglucosamine 4,6-dehydratase: K6V26_10525, K6V26_11955.
Step 2: UDP-2-acetamido-2,6-dideoxy-beta-L-arabino-hexos-4-ulose <=> UDP-2-acetamido-2,6-dideoxy-beta-L-lyxo-4-hexulose (R12553, EC 1.1.1.367). Catalysed by UDP-2-acetamido-2,6-beta-L-arabino-hexul-4-ose reductase: K6V26_10520, K6V26_11950.
Step 3: UDP-2-acetamido-2,6-dideoxy-beta-L-lyxo-4-hexulose <=> UDP-2-acetamido-2,6-dideoxy-beta-L-talose. UDP-2-acetamido-2,6-dideoxy-beta-L-lyxo-4-hexulose + NADPH + H+ <=> UDP-2-acetamido-2,6-dideoxy-beta-L-talose + NADP+ (R12552, EC 1.1.1.367). Catalysed by UDP-2-acetamido-2,6-beta-L-arabino-hexul-4-ose reductase: K6V26_10520, K6V26_11950.
Step 4: UDP-2-acetamido-2,6-dideoxy-beta-L-talose <=> UDP-N-acetyl-beta-L-fucosamine (R10676, EC 5.1.3.28). Catalysed by UDP-N-acetyl-L-fucosamine synthase: wecB (K6V26_10515), wecB (K6V26_11945).
